One subsystem of Bradyrhizobium_sp__Leaf396_SEED_model (roschlec/phdproject), a genome-scale metabolic model of Bradyrhizobium sp. Leaf396: 6 reactions and 29 genes.
The model file names no subsystems; reactions are grouped by the subsystem or pathway that their identifiers have in BiGG, VMH, KEGG or MetaCyc, so a group may be only a fragment of its pathway.

1. R Butane 2 3 diol NAD plus oxidoreductase, EC 1.1.1.4
   NAD + BDOH <=> NADH + H+ + ACTN  (cytosol_0)
   Genes: fig|1736363.4.peg.1518

2. Acetoin racemase, EC 5.1.2.4
   ACTN <=> (S)-Acetoin  (cytosol_0)
   Genes: fig|1736363.4.peg.1161 or fig|1736363.4.peg.7096

3. Acetoin:NAD+ oxidoreductase, EC 1.1.1.-, 1.1.1.304, 1.1.1.5
   NAD + ACTN <=> NADH + H+ + DTYL  (cytosol_0)
   Genes: fig|1736363.4.peg.6168

4. Butanoyl-CoA:acetate CoA-transferase, EC 2.8.3.8
   Acetate + Butyryl-CoA <=> Acetyl-CoA + Butyrate  (cytosol_0)
   Genes: unknown gene and fig|1736363.4.peg.5453

5. Malate NAD plus oxidoreductase decarboxylating, EC 1.1.1.83
   NAD + D-Malate => NADH + CO2 + Pyruvate  (cytosol_0)
   Genes: fig|1736363.4.peg.1598 and fig|1736363.4.peg.1598

6. Acetoacetate:CoA ligase (AMP-forming), EC 6.2.1.16
   ATP + CoA + Acetoacetate => PPi + AMP + H+ + Acetoacetyl-CoA  (cytosol_0)
   Genes: fig|1736363.4.peg.589 or ((fig|1736363.4.peg.499 or fig|1736363.4.peg.3337 or fig|1736363.4.peg.6233) and (fig|1736363.4.peg.6037 or fig|1736363.4.peg.1795 or fig|1736363.4.peg.7416 or fig|1736363.4.peg.5508 or fig|1736363.4.peg.7409 or fig|1736363.4.peg.4321 or fig|1736363.4.peg.7269 or fig|1736363.4.peg.3716 or fig|1736363.4.peg.4340 or fig|1736363.4.peg.49 or fig|1736363.4.peg.3369 or fig|1736363.4.peg.7448 or fig|1736363.4.peg.3308 or fig|1736363.4.peg.7417 or fig|1736363.4.peg.589 or fig|1736363.4.peg.3560 or fig|1736363.4.peg.5352 or fig|1736363.4.peg.4927 or fig|1736363.4.peg.4809 or fig|1736363.4.peg.7438))

Genes: fig|1736363.4.peg.1518, fig|1736363.4.peg.5453, fig|1736363.4.peg.1161, fig|1736363.4.peg.7096, fig|1736363.4.peg.6168, fig|1736363.4.peg.1598, fig|1736363.4.peg.589, fig|1736363.4.peg.499, fig|1736363.4.peg.3337, fig|1736363.4.peg.6233, fig|1736363.4.peg.6037, fig|1736363.4.peg.1795, fig|1736363.4.peg.7416, fig|1736363.4.peg.5508, fig|1736363.4.peg.7409, fig|1736363.4.peg.4321, fig|1736363.4.peg.7269, fig|1736363.4.peg.3716, fig|1736363.4.peg.4340, fig|1736363.4.peg.49, fig|1736363.4.peg.3369, fig|1736363.4.peg.7448, fig|1736363.4.peg.3308, fig|1736363.4.peg.7417, fig|1736363.4.peg.3560, fig|1736363.4.peg.5352, fig|1736363.4.peg.4927, fig|1736363.4.peg.4809, fig|1736363.4.peg.7438

Subsystem: Butanoate metabolism